One subsystem of gapfilled_cpd00016_c0 (C-CoMP-STC/GEM-mit1002), a genome-scale metabolic model of an organism or community that the file does not name: 7 reactions and 5 genes.
The model file names no subsystems; reactions are grouped by the subsystem or pathway that their identifiers have in BiGG, VMH, KEGG or MetaCyc, so a group may be only a fragment of its pathway.

- D-arabino-6-Phospho-hex-3-ulose ⇌ D-fructose-6-phosphate in the cytosol. D-arabino-hex-3-ulose-6-phosphate isomerase (EC 5.3.1.27), no gene assigned.
- ATP + D-fructose-6-phosphate → ADP + H+ + D-fructose-1,6-bisphosphate in the cytosol. ATP:D-fructose-6-phosphate 1-phosphotransferase (EC 2.7.1.11), encoded by 1912.
- H2O + D-fructose-1,6-bisphosphate → Phosphate + D-fructose-6-phosphate in the cytosol. D-Fructose-1,6-bisphosphate 1-phosphohydrolase (EC 3.1.3.11), encoded by 162.
- D-fructose-1,6-bisphosphate ⇌ Glycerone-phosphate + Glyceraldehyde3-phosphate in the cytosol. D-fructose-1,6-bisphosphate D-glyceraldehyde-3-phosphate-lyase (glycerone-phosphate-forming) (EC 4.1.2.13), encoded by 842.
- NAD + S-(Hydroxymethyl)glutathione ⇌ NADH + H+ + S-Formylglutathione in the cytosol. S-(hydroxymethyl)glutathione dehydrogenase (EC 1.-.-.-, 1.1.1.284), encoded by 2985.
- H2O + S-Formylglutathione ⇌ GSH + Formate + H+ in the cytosol. S-Formylglutathione hydrolase (EC 3.1.2.12), encoded by 3305.
- GSH + Formaldehyde ⇌ S-(Hydroxymethyl)glutathione in the cytosol. S-(hydroxymethyl)glutathione synthase (EC 4.4.1.22), no gene assigned.

Genes: 1912, 2985, 162, 842, 3305

Subsystem: Methane metabolism